TCA cycle in an organism or community that the file does not name
Subsystem of SRR9220387.asm1 (Gibbons-Lab/2021_microbiome_course_data), a genome-scale metabolic model of an organism or community that the file does not name. It holds 4 reactions and 8 genes.
The model file names no subsystems; reactions are grouped by the subsystem or pathway that their identifiers have in BiGG, VMH, KEGG or MetaCyc, so a group may be only a fragment of its pathway.

reaction | equation | compartment | EC | gene rule | PMID
FRD5 | Fumarate + Menaquinol 6 -> Menaquinone 6 + Succinate | cytosol | 1.3.99.1 | k141_2_226 | -
PC: Pyruvate carboxylase | ATP + Bicarbonate + Pyruvate -> ADP + H+ + Oxaloacetate + Phosphate | cytosol | 6.4.1.1 | k141_152_273 or k141_152_274 | -
PDHcr: Pyruvate dehydrogenase (dihydrolipoamide dehydrogenase) reversible | Dihydrolipoamide + NAD+ -> H+ + Lipoamide + NADH | cytosol | 1.8.1.4 | k141_16_44 or k141_26_66 or k141_44_25 or k141_9_34 | -
AKGDa: Oxoglutarate dehydrogenase (lipoamide) | 2-Oxoglutarate + H+ + Lipoamide <-> CO2 + S Succinyldihydrolipoamide | cytosol | 1.2.4.2 | k141_45_28 | -